A KEGG organism pathway
Organism: Chlamydia trachomatis L2/25667R (Prokaryotes > Bacteria > Chlamydiota > Chlamydia)
Projected from a reference pathway through KEGG orthologs, so not all of it need apply to this organism.
Only part of this genome's gene assignments is listed here.

Reactions
  5'-Methylthioadenosine => S-Methyl-5-thio-D-ribose 1-phosphate. 5'-Methylthioadenosine + Orthophosphate <=> Adenine + S-Methyl-5-thio-D-ribose 1-phosphate (R01402, EC 2.4.2.28). Catalysed by purine-nucleoside/S-methyl-5'-thioadenosine phosphorylase / adenosine deaminase: L225667R_00058.
  L-Aspartate => 4-Phospho-L-aspartate. ATP + L-Aspartate <=> ADP + 4-Phospho-L-aspartate (R00480, EC 2.7.2.4). Catalysed by aspartate kinase: L225667R_00377.
  4-Phospho-L-aspartate => L-Aspartate 4-semialdehyde. L-Aspartate 4-semialdehyde + Orthophosphate + NADP+ <=> 4-Phospho-L-aspartate + NADPH + H+ (R02291, EC 1.2.1.11). Catalysed by aspartate-semialdehyde dehydrogenase: L225667R_00378.
  3-Sulfino-L-alanine => 3-Sulfinylpyruvate. 3-Sulfino-L-alanine + 2-Oxoglutarate <=> 3-Sulfinylpyruvate + L-Glutamate (R02619, EC 2.6.1.1). Catalysed by aspartate aminotransferase: L225667R_00672.
  L-Cysteine <=> Mercaptopyruvate. L-Cysteine + 2-Oxoglutarate <=> Mercaptopyruvate + Glutamate (R00896, EC 2.6.1.1). Catalysed by aspartate aminotransferase: L225667R_00672.
  L-Cysteate <=> 3-Sulfopyruvate. L-Cysteate + 2-Oxoglutarate <=> 3-Sulfopyruvate + L-Glutamate (R02433, EC 2.6.1.1). Catalysed by aspartate aminotransferase: L225667R_00672.
  (2R)-3-Sulfolactate <=> 3-Sulfopyruvate. (2R)-3-Sulfolactate + NAD+ <=> 3-Sulfopyruvate + NADH + H+ (R07136, EC 1.1.1.37). Catalysed by malate dehydrogenase: L225667R_00391.

The pathway described above: Cysteine and methionine metabolism - Chlamydia trachomatis L2/25667R
KEGG pathway ctrr00270
Class: Metabolism > Amino acid metabolism
